Reactions with no subsystem in Alistipes sp. cv1 (metagenomic species pangenome msp_0324) (part 1 of 3)
Subsystem of Gut microbiome atlas model msp_0324, a genome-scale metabolic model of Alistipes sp. cv1 (metagenomic species pangenome msp_0324). It holds 529 reactions.

reaction | equation | compartment | EC | gene rule | PMID
CoA:NAD+ oxidoreductase | NADH + H+ + CoA-disulfide → NAD + 2 CoA | cytosol | 1.8.1.14 | - | -
Triphosphate phosphohydrolase | Phosphate + PPi → H2O + Triphosphate | cytosol | 3.6.1.25, 3.6.1.1 | - | -
ATP:polyphosphate phosphotransferase | ADP + H+ + Triphosphate → ATP + PPi | cytosol | 2.7.4.1 | - | -
adenylate kinase (Inorganic triphosphate) | AMP + H+ + Triphosphate ⇌ ADP + PPi | cytosol | 2.7.4.3 | - | -
(S)-Lactate adenylohydrolase | H2O + P1,P2-Bis(5'-adenosyl) triphosphate ⇌ ADP + AMP | cytosol | 3.6.1.29 | - | -
S-Adenosyl-L-homocysteine aminohydrolase | NH3 + S-Inosyl-L-homocysteine → H2O + S-Adenosyl-homocysteine + H+ | cytosol | 3.5.4.28 | - | -
S-adenosyl-L-methionine:arsenite As-methyltransferase | S-Adenosyl-L-methionine + Arsenite ⇌ S-Adenosyl-homocysteine + 2 H+ + Methylarsonate | cytosol | 2.1.1.137 | - | -
uroporphyrinogen methyltransferase | 2 S-Adenosyl-L-methionine + UroporphyrinogenIII ⇌ 2 S-Adenosyl-homocysteine + 4 H+ + Sirohydrochlorin | cytosol | 2.1.1.107 | - | -
sirohydrochlorin ferrochelatase | Fe2+ + Sirohydrochlorin ⇌ 2 H+ + Siroheme | cytosol | - | - | -
Biomass_Bacteria | 54.613 H2O + 59.98 ATP + 0.001787 NAD + 4.5e-05 NADH + 0.000335 NADPH + 0.000112 NADP + 0.000168 CoA + 0.01128 NH3 + 0.000223 FAD + 0.000223 Pyridoxal phosphate + 0.000223 S-Adenosyl-L-methionine + 0.000279 Acetyl-CoA + 0.2557 L-Glutamate + 0.000223 Heme + 0.003008 Mn2+ + 0.5953 Glycine + 0.003008 Zn2+ + 0.4991 L-Alanine + 0.2091 GTP + 0.3334 L-Lysine + 0.2342 L-Aspartate + 0.000223 GSH + 0.00376 Sulfate + 0.2874 L-Arginine + 0.1298 CTP + 0.2557 L-Glutamine + 0.2097 L-Serine + 0.000223 TPP + 0.003008 Cu2+ + 0.1493 L-Methionine + 0.1401 UTP + 0.004512 Ca2+ + 0.05523 L-Tryptophan + 0.18 L-Phenylalanine + 0.134 L-Tyrosine + 3.1e-05 Malonyl-CoA + 9.8e-05 Succinyl-CoA + 0.08899 L-Cysteine + 0.000223 Tetrahydrofolate + 0.004512 Cl- + 0.4378 L-Leucine + 0.02481 dATP + 0.03327 Putrescine + 0.0921 L-Histidine + 0.000223 5-10-Methylenetetrahydrofolate + 0.2148 L-Proline + 0.2342 L-Asparagine + 0.003008 Co2+ + 0.4119 L-Valine + 0.2465 L-Threonine + 0.000223 10-Formyltetrahydrofolate + 0.000223 Chorismate + 0.000223 Riboflavin + 0.02561 dGTP + 0.007519 Mg + 0.006744 Spermidine + 0.2823 L-Isoleucine + 0.000223 5-Methyltetrahydrofolate + 0.02561 dCTP + 0.02481 TTP + 0.000223 Siroheme + 5.5e-05 Bactoprenyl diphosphate + 0.006767 Fe2+ + 0.006767 fe3 + 0.001345 two linked disacharide tripeptide murein units (uncrosslinked, middle of chain) + 0.000605 two disacharide linked murein units, tripeptide crosslinked tetrapeptide (A2pm->D-ala) (middle of chain) + 0.005381 two linked disacharide tetrapeptide murein units (uncrosslinked, middle of chain) + 0.005448 two disacharide linked murein units, tetrapeptide corsslinked tetrapeptide (A2pm->D-ala) (middle of chain) + 0.000673 three disacharide linked murein units (tetrapeptide crosslinked tetrapeptide (A2pm->D-ala) & tetrapeptide corsslinked tetrapeptide (A2pm->D-ala)) (middle of chain) → 59.81 ADP + 58.8062 Phosphate + 0.7498 PPi + 59.81 H+ + Biomass | cytosol | - | - | -
Acetyl-CoA:glycine C-acetyltransferase | CoA + 2-Amino-acetoacetate → Acetyl-CoA + Glycine | cytosol | 2.3.1.29 | - | -
Acetyl-CoA:maltose O-acetyltransferase | Acetyl-CoA + Maltose → CoA + Acetyl-maltose | cytosol | 2.3.1.79 | - | -
Acetyl-CoA:kanamycin-B N6'-acetyltransferase | Acetyl-CoA + Bekanamycin → CoA + H+ + N6'-Acetylkanamycin-B | cytosol | 2.3.1.82 | - | -
Acetyl-CoA:chloramphenicol O3-acetyltransferase | Acetyl-CoA + Chloramphenicol → CoA + Chloramphenicol 3-acetate | cytosol | 2.3.1.28 | - | -
Acyl-CoA:beta-D-galactoside 6-acetyltransferase | Acetyl-CoA + beta-D-Galactoside → CoA + 6-Acetyl-beta-D-galactoside | cytosol | 2.3.1.18 | - | -
Acetyl-CoA:heparan-alpha-D-glucosaminide N-acetyltransferase | Acetyl-CoA + Heparan sulfate alpha-D-glucosaminide ⇌ CoA + Heparan sulfate N-acetyl-alpha-D-glucosaminide | cytosol | 2.3.1.78 | - | -
D-glucose O-acetyltransferase | Acetyl-CoA + D-Glucose → CoA + 6-Acetyl-D-glucose | cytosol | 2.3.1.79 | - | -
Spermidine acetyltransferase (N8) | Acetyl-CoA + Spermidine → CoA + H+ + N8-Acetylspermidine | cytosol | 2.3.1.57 | - | -
Spermidine acetyltransferase (spermine) | 2 Acetyl-CoA + Spermine → 2 CoA + 2 H+ + N1,N12-Diacetylspermine | cytosol | 2.3.1.57 | - | -
Glycodeoxycholate amidohydrolase | H2O + Glycodeoxycholate ⇌ Glycine + Deoxycholate | cytosol | 3.5.1.24 | - | -
glycine-cleavage complex (lipoamide), mitochondrial | Glycine + H+ + Lipoamide ⇌ CO2 + S-aminomethyldihydrolipoamide | cytosol | 1.4.4.2 | - | -
glycine-cleavage system (lipoamide) irreversible, mitochondrial | Tetrahydrofolate + S-aminomethyldihydrolipoamide ⇌ NH3 + 5-10-Methylenetetrahydrofolate + Dihydrolipoamide | cytosol | 2.1.2.10 | - | -
5-Methyltetrahyfrofolate:(acceptor) oxidoreductase | 5-10-Methylenetetrahydrofolate + FADH2 ⇌ FAD + 5-Methyltetrahydrofolate | cytosol | 1.5.1.20, 1.7.99.5 | - | -
TMDSf | 5-10-Methylenetetrahydrofolate + dUMP + FMNH2 ⇌ FMN + Tetrahydrofolate + dTMP | cytosol | 2.1.1.45 | - | -
PDH2 | CoA + Pyruvate + FMN + H+ → CO2 + Acetyl-CoA + FMNH2 | cytosol | 1.2.7.1 | - | -
5,6,7,8-Tetrahydrofolate:NAD+ oxidoreductase | NAD + Tetrahydrofolate → NADH + 3 H+ + Folate | cytosol | 1.5.1.3 | - | -
5,6,7,8-Tetrahydrofolate:NADP+ oxidoreductase | NADP + Tetrahydrofolate → NADPH + 3 H+ + Folate | cytosol | 1.5.1.3 | - | -
Dihydrolipoamide:NAD+ oxidoreductase | NAD + Dihydrolipoamide ⇌ NADH + H+ + Lipoamide | cytosol | 1.8.1.4 | - | -
3-methyl-2-oxobutanoate:[dihydrolipoyllysine-residue | H+ + 3-Methyl-2-oxobutanoate + Lipoamide → CO2 + S-(2-Methylpropionyl)-dihydrolipoamide | cytosol | 1.2.4.4 | - | -
4-methyl-2-oxopentanoate:[dihydrolipoyllysine-residue | H+ + 4MOP + Lipoamide → CO2 + S-(3-Methylbutanoyl)-dihydrolipoamide | cytosol | 1.2.4.4 | - | -
(S)-3-Methyl-2-oxopentanoate:[dihydrolipoyllysine-residue | H+ + Lipoamide + 3MOP → CO2 + S-(2-Methylbutanoyl)-dihydrolipoamide | cytosol | 1.2.4.4 | - | -
4-methyl-2-oxopentanoate:[dihydrolipoyllysine-residue | H+ + 4MOP + Lipoamide → CO2 + S-(3-Methylbutanoyl)-dihydrolipoamide-E | cytosol | 1.2.4.4 | - | -
(S)-3-Methyl-2-oxopentanoate:[dihydrolipoyllysine-residue | H+ + Lipoamide + 3MOP → CO2 + S-(2-Methylbutanoyl)-dihydrolipoamide-E | cytosol | 1.2.4.4 | - | -
thiazole phosphate synthesis (xylulose 5-phosphate), yeast-specific | Glycine + H+ + L-Cysteine + D-Xylulose5-phosphate + O-Acetyl-L-homoserine → 3 H2O + CO2 + NH3 + Pyruvate + Acetate + GABA + 4-Methyl-5--2-phosphoethyl-thiazole | cytosol | - | - | -
Cystathionine L-homocysteine-lyase (deaminating) | H2O + Cystathionine ⇌ NH3 + Pyruvate + Homocysteine | cytosol | 4.4.1.8 | - | -
L-2,4-Diaminobutanoate:pyruvate aminotransferase | Pyruvate + L-2,4-Diaminobutyrate ⇌ L-Alanine + L-Aspartate4-semialdehyde | cytosol | 2.6.1.46 | - | -
N-Acetylmuramoyl-Ala amidohydrolase | H2O + N-Acetylmuramoyl-Ala ⇌ L-Alanine + N-Acetyl-D-muramoate | cytosol | 3.5.1.28 | - | -
N-Acetylmuramoyl-Ala amidohydrolase | H2O + N-Acetylmuramoyl-Ala ⇌ L-Alanine + N-Acetylmuramate | cytosol | 3.5.1.28 | - | -
2-Acetolactate pyruvate-lyase (carboxylating) | TPP + ALCTT ⇌ Pyruvate + 2-Hydroxyethyl-ThPP | cytosol | 2.2.1.6 | - | -
rxn05938 | CoA + Pyruvate + Oxidizedferredoxin → CO2 + Acetyl-CoA + H+ + Reducedferredoxin | cytosol | 1.2.7.1 | - | -
L-Glutamate:ferredoxin oxidoreductase (transaminating) | 2 L-Glutamate + Oxidizedferredoxin ⇌ 2-Oxoglutarate + L-Glutamine + 2 H+ + Reducedferredoxin | cytosol | 1.4.7.1 | - | -
4-Hydroxy-L-glutamate:2-oxoglutarate aminotransferase | 2-Oxoglutarate + 4-Hydroxy-L-glutamate ⇌ L-Glutamate + 4-Hydroxy-2-oxoglutarate | cytosol | 2.6.1.23, 2.6.1.1 | - | -
10-Formyltetrahydrofolate:L-glutamate ligase (ADP-forming) | ATP + L-Glutamate + 10-Formyltetrahydrofolate → ADP + Phosphate + H+ + 10-Formyl-THF-L-glutamate | cytosol | 6.3.2.12, 6.3.2.17 | - | -
10-Formyltetrahydrofolyl L-glutamate:L-glutamate gamma-ligase | ATP + L-Glutamate + 10-Formyl-THF-L-glutamate → ADP + Phosphate + H+ + 10-Formyl-THF-polyglutamate | cytosol | 6.3.2.17 | - | -
Oxalosuccinate:NADP+ oxidoreductase (decarboxylating) | NADPH + CO2 + 2-Oxoglutarate → NADP + 2 H+ + Oxalosuccinate | cytosol | 1.1.1.42 | - | -
2-oxoglutarate synthase (rev) | CO2 + H+ + Succinyl-CoA + Reducedferredoxin ⇌ CoA + 2-Oxoglutarate + Oxidizedferredoxin | cytosol | 1.2.7.3 | - | -
rxn11732 | NADH + 2-Oxoglutarate + H+ → NAD + 2-Hydroxyglutarate | cytosol | 1.1.1.95 | - | -
Reduced ferredoxin:H+ oxidoreductase | 2 Oxidizedferredoxin + H2 → 2 H+ + 2 Reducedferredoxin | cytosol | 1.12.7.2 | - | -
Ferredoxin:NADP+ oxidoreductase | NADP + H+ + Reducedferredoxin ⇌ NADPH + Oxidizedferredoxin | cytosol | 1.18.1.2 | - | -
2-oxobutanoate:ferredoxin 2-oxidoreductase (CoA-propionylating) | CoA + 2-Oxobutyrate + Oxidizedferredoxin ⇌ CO2 + H+ + Propionyl-CoA + Reducedferredoxin | cytosol | 1.2.7.1, 1.2.7.2 | - | -
3-(indol-3-yl)pyruvate:ferredoxin oxidoreductase | CO2 + H+ + S-2-(Indol-3-yl)acetyl-CoA + Reducedferredoxin → CoA + Indolepyruvate + Oxidizedferredoxin | cytosol | 1.2.7.8 | - | -
rxn90004 | Pyruvate + dCTP ⇌ Phosphoenolpyruvate + dCDP | cytosol | 2.7.1.40 | - | -
CTP:pyruvate O2-phosphotransferase | Phosphoenolpyruvate + CDP → Pyruvate + CTP | cytosol | 2.7.1.40 | - | -
rxn90005 | Pyruvate + TTP ⇌ Phosphoenolpyruvate + dTDP | cytosol | 2.7.1.40 | - | -
UTP:pyruvate O2-phosphotransferase | UDP + Phosphoenolpyruvate → Pyruvate + UTP | cytosol | 2.7.1.40 | - | -
UTP:D-fructose-6-phosphate 1-phosphotransferase | UTP + D-fructose-6-phosphate → UDP + D-fructose-1,6-bisphosphate | cytosol | 2.7.1.11 | - | -
UTP:Sedoheptulose 7-phosphate 1-phosphotransferase | UTP + Sedoheptulose7-phosphate → UDP + Sedoheptulose 1,7-bisphosphate | cytosol | 2.7.1.11 | - | -
UDP-N-acetylglucosamine diphosphorylase | UTP + N-Acetyl-D-glucosamine1-phosphate ⇌ PPi + UDP-N-acetyl-D-galactosamine | cytosol | 2.7.7.23 | - | -
ITP:pyruvate O2-phosphotransferase | Phosphoenolpyruvate + IDP → Pyruvate + ITP | cytosol | 2.7.1.40 | - | -
ITP:D-fructose-6-phosphate 1-phosphotransferase | ITP + D-fructose-6-phosphate → IDP + D-fructose-1,6-bisphosphate | cytosol | 2.7.1.11 | - | -
adentylate kinase (ITP) | AMP + ITP ⇌ ADP + IDP | cytosol | 2.7.4.3 | - | -
ITP:Sedoheptulose 7-phosphate 1-phosphotransferase | ITP + Sedoheptulose7-phosphate → IDP + Sedoheptulose 1,7-bisphosphate | cytosol | 2.7.1.11 | - | -
N-Acylneuraminate 9-phosphate pyruvate-lyase | H2O + Phosphoenolpyruvate + N-Acyl-D-mannosamine 6-phosphate → Phosphate + H+ + N-Acylneuraminate 9-phosphate | cytosol | 2.5.1.57 | - | -
CTP:D-fructose-6-phosphate 1-phosphotransferase | CTP + D-fructose-6-phosphate → CDP + D-fructose-1,6-bisphosphate | cytosol | 2.7.1.11 | - | -
CTP:Sedoheptulose 7-phosphate 1-phosphotransferase | CTP + Sedoheptulose7-phosphate → CDP + Sedoheptulose 1,7-bisphosphate | cytosol | 2.7.1.11 | - | -
CTP:N-acylneuraminate cytidylyltransferase | CTP + N-Acylneuraminate → PPi + CMP-N-acylneuraminate | cytosol | 2.7.7.43 | - | -
CDP-diacylglycerol synthetase (n-C12:0) | CTP + 1,2-didodecanoyl-sn-glycerol 3-phosphate ⇌ PPi + CDP-1,2-didodecanoylglycerol | cytosol | 2.7.7.41 | - | -
Phosphatidylglycerol synthase (n-C12:0) | Glycerol-3-phosphate + CDP-1,2-didodecanoylglycerol ⇌ CMP + Phosphatidylglycerophosphate didodecanoyl | cytosol | 2.7.8.5 | - | -
phosphatidylglycerol phosphate phosphatase (n-C14:0) | H2O + Phosphatidylglycerophosphate didodecanoyl → Phosphate + H+ + Phosphatidylglycerol didodecanoyl | cytosol | 3.1.3.27 | - | -
Phospholipase A1 (phosphatidylglycerol, n-C12:0) (periplasm) | H2O + Phosphatidylglycerol didodecanoyl → H+ + ddca + 2-Acyl-sn-glycero-3-phosphoglycerol dodecanoyl | cytosol | 3.1.1.32 | - | -
fatty-acid-CoA ligase (dodecanoate transport via vectoral Co-A coupling) | ATP + CoA + H+ + ddca → PPi + AMP + Lauroyl-CoA | cytosol | 6.2.1.3 | - | -
Phospholipase A2 (phosphatidylglycerol, n-C12:0) (periplasm) | H2O + Phosphatidylglycerol didodecanoyl → H+ + ddca + 1-Acyl-sn-glycero-3-phosphoglycerol dodecanoyl | cytosol | 3.1.1.4 | - | -
Phosphatidylserine syntase (n-C12:0) | L-Serine + CDP-1,2-didodecanoylglycerol → CMP + H+ + phosphatidylserine didodecanoyl | cytosol | 2.7.8.8 | - | -
Phosphatidylserine decarboxylase (n-C12:0) | 2 H+ + phosphatidylserine didodecanoyl ⇌ CO2 + phosphatidylethanolamine didodecanoyl | cytosol | 4.1.1.65 | - | -
Phospholipase A1 (phosphatidylethanolamine, n-C12:0) (periplasm) | H2O + phosphatidylethanolamine didodecanoyl → H+ + ddca + 2-Acyl-sn-glycero-3-phosphoethanolamine dodecanoyl | cytosol | 3.1.1.32 | - | -
Phospholipase A2 (phosphatidylethanolamine, n-C12:0) (periplasm) | H2O + phosphatidylethanolamine didodecanoyl → H+ + ddca + 1-Acyl-sn-glycero-3-phosphoethanolamine dodecanoyl | cytosol | 3.1.1.4 | - | -
CDP-diacylglycerol synthetase (n-C14:0) | CTP + 1,2-ditetradecanoyl-sn-glycerol 3-phosphate ⇌ PPi + CDP-1,2-ditetradecanoylglycerol | cytosol | 2.7.7.41 | - | -
Phosphatidylglycerol synthase (n-C14:0) | Glycerol-3-phosphate + CDP-1,2-ditetradecanoylglycerol ⇌ CMP + Phosphatidylglycerophosphate ditetradecanoyl | cytosol | 2.7.8.5 | - | -
phosphatidylglycerol phosphate phosphatase (n-C14:0) | H2O + Phosphatidylglycerophosphate ditetradecanoyl → Phosphate + H+ + Phosphatidylglycerol ditetradecanoyl | cytosol | 3.1.3.27 | - | -
Phospholipase A1 (phosphatidylglycerol, n-C14:0) (periplasm) | H2O + Phosphatidylglycerol ditetradecanoyl → H+ + Myristic acid + 2-Acyl-sn-glycero-3-phosphoglycerol tetradecanoyl | cytosol | 3.1.1.32 | - | -
Phospholipase A2 (phosphatidylglycerol, n-C14:0) (periplasm) | H2O + Phosphatidylglycerol ditetradecanoyl → H+ + Myristic acid + 1-Acyl-sn-glycero-3-phosphoglycerol tetradecanoyl | cytosol | 3.1.1.4 | - | -
Phosphatidylserine syntase (n-C14:0) | L-Serine + CDP-1,2-ditetradecanoylglycerol → CMP + H+ + phosphatidylserine ditetradecanoyl | cytosol | 2.7.8.8 | - | -
Phosphatidylserine decarboxylase (n-C14:0) | 2 H+ + phosphatidylserine ditetradecanoyl ⇌ CO2 + phosphatidylethanolamine ditetradecanoyl | cytosol | 4.1.1.65 | - | -
Phospholipase A1 (phosphatidylethanolamine, n-C14:0) (periplasm) | H2O + phosphatidylethanolamine ditetradecanoyl → H+ + Myristic acid + 2-Acyl-sn-glycero-3-phosphoethanolamine tetradecanoyl | cytosol | 3.1.1.32 | - | -
Phospholipase A2 (phosphatidylethanolamine, n-C14:0) (periplasm) | H2O + phosphatidylethanolamine ditetradecanoyl → H+ + Myristic acid + 1-Acyl-sn-glycero-3-phosphoethanolamine tetradecanoyl | cytosol | 3.1.1.4 | - | -
CDP-diacylglycerol synthetase (n-C14:1) | CTP + 1,2-ditetradec-7-enoyl-sn-glycerol 3-phosphate ⇌ PPi + CDP-1,2-ditetradec-7-enoylglycerol | cytosol | 2.7.7.41 | - | -
Phosphatidylglycerol synthase (n-C14:1) | Glycerol-3-phosphate + CDP-1,2-ditetradec-7-enoylglycerol ⇌ CMP + Phosphatidylglycerophosphate ditetradec-7-enoyl | cytosol | 2.7.8.5 | - | -
phosphatidylglycerol phosphate phosphatase (n-C14:1) | H2O + Phosphatidylglycerophosphate ditetradec-7-enoyl → Phosphate + H+ + Phosphatidylglycerol ditetradec-7-enoyl | cytosol | 3.1.3.27 | - | -
Phospholipase A1 (phosphatidylglycerol, n-C14:1) (periplasm) | H2O + Phosphatidylglycerol ditetradec-7-enoyl → H+ + tetradecenoate + 2-Acyl-sn-glycero-3-phosphoglycerol tetradec-7-enoyl | cytosol | 3.1.1.32 | - | -
fatty-acid-CoA ligase (tetradecenoate transport via vectoral Co-A coupling) | ATP + CoA + H+ + tetradecenoate → PPi + AMP + Tetradecenoyl-CoA | cytosol | 6.2.1.3 | - | -
Phospholipase A2 (phosphatidylglycerol, n-C14:1) (periplasm) | H2O + Phosphatidylglycerol ditetradec-7-enoyl → H+ + tetradecenoate + 1-Acyl-sn-glycero-3-phosphoglycerol tetradec-7-enoyl | cytosol | 3.1.1.4 | - | -
Phosphatidylserine syntase (n-C14:1) | L-Serine + CDP-1,2-ditetradec-7-enoylglycerol → CMP + H+ + phosphatidylserine ditetradec-7-enoyl | cytosol | 2.7.8.8 | - | -
Phosphatidylserine decarboxylase (n-C14:1) | 2 H+ + phosphatidylserine ditetradec-7-enoyl ⇌ CO2 + phosphatidylethanolamine ditetradec-7-enoyl | cytosol | 4.1.1.65 | - | -
Phospholipase A1 (phosphatidylethanolamine, n-C14:1) (periplasm) | H2O + phosphatidylethanolamine ditetradec-7-enoyl → H+ + tetradecenoate + 2-Acyl-sn-glycero-3-phosphoethanolamine tetradec-7-enoyl | cytosol | 3.1.1.32 | - | -
Phospholipase A2 (phosphatidylethanolamine, n-C14:1) (periplasm) | H2O + phosphatidylethanolamine ditetradec-7-enoyl → H+ + tetradecenoate + 1-Acyl-sn-glycero-3-phosphoethanolamine tetradec-7-enoyl | cytosol | 3.1.1.4 | - | -
CDP-diacylglycerol synthetase (n-C16:0) | CTP + 1,2-dihexadecanoyl-sn-glycerol 3-phosphate ⇌ PPi + CDP-1,2-dihexadecanoylglycerol | cytosol | 2.7.7.41 | - | -
Phosphatidylglycerol synthase (n-C16:0) | Glycerol-3-phosphate + CDP-1,2-dihexadecanoylglycerol → CMP + Phosphatidylglycerophosphate dihexadecanoyl | cytosol | 2.7.8.5 | - | -
phosphatidylglycerol phosphate phosphatase (n-C16:0) | H2O + Phosphatidylglycerophosphate dihexadecanoyl → Phosphate + H+ + Phosphatidylglycerol dihexadecanoyl | cytosol | 3.1.3.27 | - | -
Phospholipase A1 (phosphatidylglycerol, n-C16:0) (periplasm) | H2O + Phosphatidylglycerol dihexadecanoyl → H+ + Palmitate + 2-Acyl-sn-glycero-3-phosphoglycerol hexadecanoyl | cytosol | 3.1.1.32 | - | -
Phospholipase A2 (phosphatidylglycerol, n-C16:0) (periplasm) | H2O + Phosphatidylglycerol dihexadecanoyl → H+ + Palmitate + 1-Acyl-sn-glycero-3-phosphoglycerol hexadecanoyl | cytosol | 3.1.1.4 | - | -
Phosphatidylserine syntase (n-C16:0) | L-Serine + CDP-1,2-dihexadecanoylglycerol → CMP + H+ + phosphatidylserine dihexadecanoyl | cytosol | 2.7.8.8 | - | -
Phosphatidylserine decarboxylase (n-C16:0) | 2 H+ + phosphatidylserine dihexadecanoyl ⇌ CO2 + phosphatidylethanolamine dihexadecanoyl | cytosol | 4.1.1.65 | - | -
Phospholipase A1 (phosphatidylethanolamine, n-C16:0) (periplasm) | H2O + phosphatidylethanolamine dihexadecanoyl → H+ + Palmitate + 2-Acyl-sn-glycero-3-phosphoethanolamine (n-C16:0) | cytosol | 3.1.1.32 | - | -
Phospholipase A2 (phosphatidylethanolamine, n-C16:0) (periplasm) | H2O + phosphatidylethanolamine dihexadecanoyl → H+ + Palmitate + 1-Acyl-sn-glycero-3-phosphoethanolamine hexadecanoyl | cytosol | 3.1.1.4 | - | -
CDP-diacylglycerol synthetase (n-C16:1) | CTP + 1,2-dihexadec-9-enoyl-sn-glycerol 3-phosphate ⇌ PPi + CDP-1,2-dihexadec-9-enoylglycerol | cytosol | 2.7.7.41 | - | -
Phosphatidylglycerol synthase (n-C16:1) | Glycerol-3-phosphate + CDP-1,2-dihexadec-9-enoylglycerol ⇌ CMP + Phosphatidylglycerophosphate dihexadec-9-enoyl | cytosol | 2.7.8.5 | - | -
phosphatidylglycerol phosphate phosphatase (n-C16:1) | H2O + Phosphatidylglycerophosphate dihexadec-9-enoyl → Phosphate + H+ + Phosphatidylglycerol dihexadec-9-enoyl | cytosol | 3.1.3.27 | - | -
cyclopropane fatty acid synthase (Phosphatidylglycerol, n-C16:0) | 2 S-Adenosyl-L-methionine + Phosphatidylglycerol dihexadec-9-enoyl → 2 S-Adenosyl-homocysteine + 2 H+ + cyclopropane phosphatidylglycerol dihexadec-9,10-cyclo-anoyl | cytosol | 2.1.1.79 | - | -
Phospholipase A1 (phosphatidylglycerol, n-C16:1) (periplasm) | H2O + Phosphatidylglycerol dihexadec-9-enoyl → H+ + hexadecenoate + 2-Acyl-sn-glycero-3-phosphoglycerol hexadec-9-enoyl | cytosol | 3.1.1.32 | - | -
fatty-acid-CoA ligase (hexadecenoate transport via vectoral Co-A coupling) | ATP + CoA + H+ + hexadecenoate → PPi + AMP + Hexadecenoyl-CoA | cytosol | 6.2.1.3 | - | -
Phospholipase A2 (phosphatidylglycerol, n-C16:1) (periplasm) | H2O + Phosphatidylglycerol dihexadec-9-enoyl → H+ + hexadecenoate + 1-Acyl-sn-glycero-3-phosphoglycerol hexadec-9-enoyl | cytosol | 3.1.1.4 | - | -
Phosphatidylserine syntase (n-C16:1) | L-Serine + CDP-1,2-dihexadec-9-enoylglycerol → CMP + H+ + phosphatidylserine dihexadec-9-enoyl | cytosol | 2.7.8.8 | - | -
Phosphatidylserine decarboxylase (n-C16:1) | 2 H+ + phosphatidylserine dihexadec-9-enoyl ⇌ CO2 + phosphatidylethanolamine dihexadec-9enoyl | cytosol | 4.1.1.65 | - | -
cyclopropane fatty acid synthase (Phosphatidylethanolamine, n-C16:0) | 2 S-Adenosyl-L-methionine + phosphatidylethanolamine dihexadec-9enoyl → 2 S-Adenosyl-homocysteine + 3 H+ + cyclopropane phosphatidylethanolamine dihexadec-9,10-cyclo-anoyl | cytosol | 2.1.1.79 | - | -
Phospholipase A1 (phosphatidylethanolamine, n-C16:1) (periplasm) | H2O + phosphatidylethanolamine dihexadec-9enoyl → H+ + hexadecenoate + 2-Acyl-sn-glycero-3-phosphoethanolamine hexadec-9-enoyl | cytosol | 3.1.1.32 | - | -
Phospholipase A2 (phosphatidylethanolamine, n-C16:1) (periplasm) | H2O + phosphatidylethanolamine dihexadec-9enoyl → H+ + hexadecenoate + 1-Acyl-sn-glycero-3-phosphoethanolamine hexadec-9-enoyl | cytosol | 3.1.1.4 | - | -
CDP-diacylglycerol synthetase (n-C18:0) | CTP + 1,2-dioctadecanoyl-sn-glycerol 3-phosphate ⇌ PPi + CDP-1,2-dioctadecanoylglycerol | cytosol | 2.7.7.41 | - | -
Phosphatidylglycerol synthase (n-C18:0) | Glycerol-3-phosphate + CDP-1,2-dioctadecanoylglycerol ⇌ CMP + Phosphatidylglycerophosphate dioctadecanoyl | cytosol | 2.7.8.5 | - | -
phosphatidylglycerol phosphate phosphatase (n-C18:0) | H2O + Phosphatidylglycerophosphate dioctadecanoyl → Phosphate + H+ + Phosphatidylglycerol dioctadecanoyl | cytosol | 3.1.3.27 | - | -
Phospholipase A1 (phosphatidylglycerol, n-C18:0) (periplasm) | H2O + Phosphatidylglycerol dioctadecanoyl → H+ + ocdca + 2-Acyl-sn-glycero-3-phosphoglycerol octadecanoyl | cytosol | 3.1.1.32 | - | -
fatty-acid-CoA ligase (octadecanoate transport via vectoral Co-A coupling) | ATP + CoA + H+ + ocdca → PPi + AMP + strcoa | cytosol | 6.2.1.3 | - | -
G3POA_BS | Glycerol-3-phosphate + 0.1 Palmitoyl-CoA + 0.03 strcoa + 0.03 Myristoyl-CoA + 0.07 fa11coa + 0.17 fa12coa + 0.01 fa1coa + 0.2 fa3coa + 0.34 fa4coa + 0.05 fa6coa ⇌ CoA + 0.01 1ag3p_BS | cytosol | 2.3.1.15 | - | -
glycerol-3-phosphate O-acyltransferase | Glycerol-3-phosphate + 0.1 Palmitoyl-CoA + 0.03 strcoa + 0.03 Myristoyl-CoA + 0.07 Iso-C17:0 CoA + 0.17 Anteiso-C17:0 CoA + 0.01 Iso-C14:0 CoA + 0.2 Iso-C15:0 CoA + 0.34 Anteiso-C15:0 CoA + 0.05 Iso-C16:0 CoA ⇌ CoA + 0.01 1ag3p_BS | cytosol | 2.3.1.15 | - | -
stearoyl-1-acylglycerol-3-phosphate O-acyltransferase | strcoa + 1-octadecanoyl-sn-glycerol 3-phosphate → CoA + 1,2-dioctadecanoyl-sn-glycerol 3-phosphate | cytosol | 2.3.1.51 | - | -
Phosphatidate phosphatase (n-C18:0) | H2O + 1,2-dioctadecanoyl-sn-glycerol 3-phosphate → Phosphate + H+ + 1,2-Diacyl-sn-glycerol dioctadecanoyl | cytosol | 3.1.3.4 | - | -
diacylglycerol kinase (n-C18:0) | ATP + 1,2-Diacyl-sn-glycerol dioctadecanoyl → ADP + 1,2-dioctadecanoyl-sn-glycerol 3-phosphate | cytosol | 2.7.1.107 | - | -
Phospholipase A1 (phosphatidate, n-C18:0) (periplasm) | H2O + 1,2-dioctadecanoyl-sn-glycerol 3-phosphate → H+ + ocdca + 2-octadecanoyl-sn-glycerol 3-phosphate | cytosol | 3.1.1.32 | - | -
Phospholipase A2 (phosphatidylethanolamine, n-C18:0) (periplasm) | H2O + phosphatidylethanolamine dioctadecanoyl ⇌ 3 H+ + ocdca + L-2-Lysophosphatidylethanolamine | cytosol | 3.1.1.4 | - | -
Phospholipase A2 (phosphatidate, n-C18:0) (periplasm) | H2O + 1,2-dioctadecanoyl-sn-glycerol 3-phosphate → H+ + ocdca + 1-octadecanoyl-sn-glycerol 3-phosphate | cytosol | 3.1.1.4 | - | -
1-octadecanoyl-sn-glycerol 3-phosphate O-acyltransferase (n-C18:0) | Octadecanoyl-ACP + 1-octadecanoyl-sn-glycerol 3-phosphate → ACP + 1,2-dioctadecanoyl-sn-glycerol 3-phosphate | cytosol | 2.3.1.51 | - | -
1-tetradec-7-enoyl-sn-glycerol 3-phosphate O-acyltransferase (n-C14:1) | Tetradecenoyl-ACP + 1-tetradec-7-enoyl-sn-glycerol 3-phosphate ⇌ ACP + 1,2-ditetradec-7-enoyl-sn-glycerol 3-phosphate | cytosol | 2.3.1.51 | - | -
1-octadec-7-enoyl-sn-glycerol 3-phosphate O-acyltransferase (n-C18:1) | Octadecenoyl-ACP + 1-octadec-11-enoyl-sn-glycerol 3-phosphate ⇌ ACP + 1,2-dioctadec-11-enoyl-sn-glycerol 3-phosphate | cytosol | 2.3.1.51 | - | -
glycerol-3-phosphate acyltransferase (C14:1) | Glycerol-3-phosphate + Tetradecenoyl-ACP ⇌ ACP + 1-tetradec-7-enoyl-sn-glycerol 3-phosphate | cytosol | 2.3.1.15 | - | -
glycerol-3-phosphate acyltransferase (C18:1) | Glycerol-3-phosphate + Octadecenoyl-ACP ⇌ ACP + 1-octadec-11-enoyl-sn-glycerol 3-phosphate | cytosol | 2.3.1.15 | - | -
CDP-diacylglycerol synthetase (n-C18:1) | CTP + 1,2-dioctadec-11-enoyl-sn-glycerol 3-phosphate ⇌ PPi + CDP-1,2-dioctadec-11-enoylglycerol | cytosol | 2.7.7.41 | - | -
Phosphatidylglycerol synthase (n-C18:1) | Glycerol-3-phosphate + CDP-1,2-dioctadec-11-enoylglycerol ⇌ CMP + Phosphatidylglycerophosphate dioctadec-11-enoyl | cytosol | 2.7.8.5 | - | -
phosphatidylglycerol phosphate phosphatase (n-C18:1) | H2O + Phosphatidylglycerophosphate dioctadec-11-enoyl → Phosphate + H+ + Phosphatidylglycerol dioctadec-11-enoyl | cytosol | 3.1.3.27 | - | -
cyclopropane fatty acid synthase (Phosphatidylglycerol, n-C18:0) | 2 S-Adenosyl-L-methionine + Phosphatidylglycerol dioctadec-11-enoyl → 2 S-Adenosyl-homocysteine + 2 H+ + cyclopropane phosphatidylglycerol dioctadec-11,12-cyclo-anoyl | cytosol | 2.1.1.79 | - | -
Phospholipase A1 (phosphatidylglycerol, n-C18:1) (periplasm) | H2O + Phosphatidylglycerol dioctadec-11-enoyl → H+ + octadecenoate + 2-Acyl-sn-glycero-3-phosphoglycerol octadec-11-enoyl | cytosol | 3.1.1.32 | - | -
fatty-acid-CoA ligase (octadecenoate transport via vectoral Co-A coupling) | ATP + CoA + H+ + octadecenoate → PPi + AMP + Octadecenoyl-CoA | cytosol | 6.2.1.3 | - | -
Phospholipase A2 (phosphatidylglycerol, n-C18:1) (periplasm) | H2O + Phosphatidylglycerol dioctadec-11-enoyl → H+ + octadecenoate + 1-Acyl-sn-glycero-3-phosphoglycerol octadec-11-enoyl | cytosol | 3.1.1.4 | - | -
Phosphatidylserine syntase (n-C18:1) | L-Serine + CDP-1,2-dioctadec-11-enoylglycerol → CMP + H+ + phosphatidylserine dioctadec-11-enoyl | cytosol | 2.7.8.8 | - | -
Phosphatidylserine decarboxylase (n-C18:1) | 2 H+ + phosphatidylserine dioctadec-11-enoyl ⇌ CO2 + phosphatidylethanolamine dioctadec-11-enoyl | cytosol | 4.1.1.65 | - | -
cyclopropane fatty acid synthase (Phosphatidylethanolamine, n-C18:0) | 2 S-Adenosyl-L-methionine + phosphatidylethanolamine dioctadec-11-enoyl → 2 S-Adenosyl-homocysteine + 3 H+ + cyclopropane phosphatidylethanolamine dioctadec-11,12-cyclo-anoyl | cytosol | 2.1.1.79 | - | -
Phospholipase A1 (phosphatidylethanolamine, n-C18:1) (periplasm) | H2O + phosphatidylethanolamine dioctadec-11-enoyl → H+ + octadecenoate + 2-Acyl-sn-glycero-3-phosphoethanolamine octadec-11-enoyl | cytosol | 3.1.1.32 | - | -
Phospholipase A2 (phosphatidylethanolamine, n-C18:1) (periplasm) | H2O + phosphatidylethanolamine dioctadec-11-enoyl → H+ + L-2-Lysophosphatidylethanolamine + octadecenoate | cytosol | 3.1.1.4 | - | -
Phosphatidate phosphatase (n-C18:1) | H2O + 1,2-dioctadec-11-enoyl-sn-glycerol 3-phosphate → Phosphate + H+ + 1,2-Diacyl-sn-glycerol dioctadec-11-enoyl | cytosol | 3.1.3.4 | - | -
diacylglycerol kinase (n-C18:1) | ATP + 1,2-Diacyl-sn-glycerol dioctadec-11-enoyl → ADP + 1,2-dioctadec-11-enoyl-sn-glycerol 3-phosphate | cytosol | 2.7.1.107 | - | -
Phospholipase A1 (phosphatidate, n-C18:1) (periplasm) | H2O + 1,2-dioctadec-11-enoyl-sn-glycerol 3-phosphate → H+ + octadecenoate + 2-octadec-11-enoyl-sn-glycerol 3-phosphate | cytosol | 3.1.1.32 | - | -
Phospholipase A2 (phosphatidate, n-C18:1) (periplasm) | H2O + 1,2-dioctadec-11-enoyl-sn-glycerol 3-phosphate → H+ + octadecenoate + 1-octadec-11-enoyl-sn-glycerol 3-phosphate | cytosol | 3.1.1.4 | - | -
Phosphatidate phosphatase (n-C14:1) | H2O + 1,2-ditetradec-7-enoyl-sn-glycerol 3-phosphate → Phosphate + H+ + 1,2-Diacyl-sn-glycerol ditetradec-7-enoyl | cytosol | 3.1.3.4 | - | -
diacylglycerol kinase (n-C14:1) | ATP + 1,2-Diacyl-sn-glycerol ditetradec-7-enoyl → ADP + 1,2-ditetradec-7-enoyl-sn-glycerol 3-phosphate | cytosol | 2.7.1.107 | - | -
Phospholipase A1 (phosphatidate, n-C14:1) (periplasm) | H2O + 1,2-ditetradec-7-enoyl-sn-glycerol 3-phosphate → H+ + tetradecenoate + 2-tetradec-7-enoyl-sn-glycerol 3-phosphate | cytosol | 3.1.1.32 | - | -
Phospholipase A2 (phosphatidate, n-C14:1) (periplasm) | H2O + 1,2-ditetradec-7-enoyl-sn-glycerol 3-phosphate → H+ + tetradecenoate + 1-tetradec-7-enoyl-sn-glycerol 3-phosphate | cytosol | 3.1.1.4 | - | -
Phospholipase A2 (phosphatidylglycerol, n-C18:0) (periplasm) | H2O + Phosphatidylglycerol dioctadecanoyl → H+ + ocdca + 1-Acyl-sn-glycero-3-phosphoglycerol octadecanoyl | cytosol | 3.1.1.4 | - | -
Phosphatidylserine syntase (n-C18:0) | L-Serine + CDP-1,2-dioctadecanoylglycerol → CMP + H+ + phosphatidylserine dioctadecanoyl | cytosol | 2.7.8.8 | - | -
Phosphatidylserine decarboxylase (n-C18:0) | 2 H+ + phosphatidylserine dioctadecanoyl ⇌ CO2 + phosphatidylethanolamine dioctadecanoyl | cytosol | 4.1.1.65 | - | -
Phospholipase A1 (phosphatidylethanolamine, n-C18:0) (periplasm) | H2O + phosphatidylethanolamine dioctadecanoyl → H+ + ocdca + 2-Acyl-sn-glycero-3-phosphoethanolamine (n-C18:0) | cytosol | 3.1.1.32 | - | -
ribonucleoside-triphosphate reductase (CTP) (flavodoxin) | CTP + flavodoxin (reduced) ⇌ H2O + dCTP + flavodoxin (oxidized) | cytosol | - | - | -
flavodoxin reductase (NADPH) | NADPH + H+ + flavodoxin (oxidized) ⇌ NADP + flavodoxin (reduced) | cytosol | 1.18.1.2 | - | -
ribonucleoside-triphosphate reductase (ATP) (flavodoxin) | ATP + flavodoxin (reduced) ⇌ H2O + dATP + flavodoxin (oxidized) | cytosol | - | - | -
rxn90003 | H+ + dATP + 3-Phosphoglycerate ⇌ dADP + 1,3-Bisphospho-D-glycerate | cytosol | 2.7.2.3 | - | -
rxn90002 | H+ + 3-Phosphoglycerate + dGTP ⇌ 1,3-Bisphospho-D-glycerate + dGDP | cytosol | 2.7.2.3 | - | -
phosphopantothenate-cysteine ligase | CTP + L-Cysteine + 4-phosphopantothenate → Phosphate + H+ + CDP + (R)-4'-Phosphopantothenoyl-L-cysteine | cytosol | 6.3.2.5 | - | -
isoheptadecanoyl-phosphatidate cytidylyltransferase | CTP + 1,2-diisoheptadecanoyl-sn-glycerol 3-phosphate ⇌ PPi + CDP-1,2-diisoheptadecanoylglycerol | cytosol | 2.7.7.41 | - | -